A KEGG organism pathway
Organism: Clostridium perfringens 13 (Prokaryotes > Bacteria > Clostridia > Clostridium) (part 5 of 5)
Derived from the reference map by orthology, which does not show that the pathway is active here.

Further reactions:
* Stachyose <=> D-Gal alpha 1->6D-Gal alpha 1->6D-Glucose. Stachyose + H2O <=> D-Gal alpha 1->6D-Gal alpha 1->6D-Glucose + D-Fructose (R03635, EC 3.2.1.26). Catalysed by beta-fructofuranosidase: CPE1532.
* D-Gal alpha 1->6D-Gal alpha 1->6D-Glucose <=> D-Galactose. D-Gal alpha 1->6D-Gal alpha 1->6D-Glucose + H2O <=> D-Galactose + Melibiose (R05549, EC 3.2.1.22). Catalysed by alpha-galactosidase: CPE0374, CPE0512.
* Raffinose <=> Stachyose. Stachyose + H2O <=> Raffinose + D-Galactose (R03634, EC 3.2.1.22). Catalysed by alpha-galactosidase: CPE0374, CPE0512.
* sn-Glycerol 3-phosphate <=> Glycerone phosphate. sn-Glycerol 3-phosphate + NAD+ <=> Glycerone phosphate + NADH + H+ (R00842, EC 1.1.1.94). Catalysed by glycerol-3-phosphate dehydrogenase (NAD(P)+): CPE1754.
* sn-Glycerol 3-phosphate <=> Glycerone phosphate. sn-Glycerol 3-phosphate + NADP+ <=> Glycerone phosphate + NADPH + H+ (R00844, EC 1.1.1.94). Catalysed by glycerol-3-phosphate dehydrogenase (NAD(P)+): CPE1754.
* sn-Glycerol 3-phosphate <=> Glycerol. ATP + Glycerol <=> ADP + sn-Glycerol 3-phosphate (R00847, EC 2.7.1.30). Catalysed by glycerol kinase: CPE2552.
* sn-Glycerol 3-phosphate <=> Glycerone phosphate. sn-Glycerol 3-phosphate + FAD <=> Glycerone phosphate + FADH2 (R00848, EC 1.1.5.3). Catalysed by glycerol-3-phosphate dehydrogenase: CPE2551.
* 1,2-Diacyl-sn-glycerol <=> Phosphatidate. ATP + 1,2-Diacyl-sn-glycerol <=> ADP + Phosphatidate (R02240, EC 2.7.1.107). Catalysed by diacylglycerol kinase (ATP): CPE2017.
* 1,2-Diacyl-sn-glycerol <=> 3-D-Glucosyl-1,2-diacylglycerol. UDP-glucose + 1,2-Diacyl-sn-glycerol <=> UDP + 3-D-Glucosyl-1,2-diacylglycerol (R02689, EC 2.4.1.315). Catalysed by processive 1,2-diacylglycerol beta-glucosyltransferase: CPE0714, CPE2206.
* 3-D-Glucosyl-1,2-diacylglycerol <=> Diglucosyldiacylglycerol. 3-D-Glucosyl-1,2-diacylglycerol + UDP-glucose <=> Diglucosyldiacylglycerol + UDP (R04377, EC 2.4.1.315). Catalysed by processive 1,2-diacylglycerol beta-glucosyltransferase: CPE0714, CPE2206.
* Diglucosyldiacylglycerol <=> Glycerophosphoglycoglycerolipid. Phosphatidylglycerol + Diglucosyldiacylglycerol <=> 1,2-Diacyl-sn-glycerol + Glycerophosphoglycoglycerolipid (R05081, EC 2.7.8.20). Catalysed by lipoteichoic acid synthase: CPE2237.
* alpha-Kojibiosyldiacylglycerol <=> Glycerophosphoglycoglycerolipid. Phosphatidylglycerol + alpha-Kojibiosyldiacylglycerol <=> 1,2-Diacyl-sn-glycerol + Glycerophosphoglycoglycerolipid (R10849, EC 2.7.8.20). Catalysed by lipoteichoic acid synthase: CPE2237.
* N-Acetyl-D-glucosamine 6-phosphate <=> D-Glucosamine 6-phosphate. N-Acetyl-D-glucosamine 6-phosphate + H2O <=> D-Glucosamine 6-phosphate + Acetate (R02059, EC 3.5.1.25). Catalysed by N-acetylglucosamine-6-phosphate deacetylase: CPE2176.
* N-Acetyl-D-glucosamine 6-phosphate <=> N-Acetyl-D-mannosamine 6-phosphate (R02087, EC 5.1.3.9). Catalysed by N-acylglucosamine-6-phosphate 2-epimerase: CPE0184.
* Taurocholate <=> Cholic acid. Taurocholate + H2O <=> Cholic acid + Taurine (R02797, EC 3.5.1.24). Catalysed by choloylglycine hydrolase: CPE0709.
* Glycocholate <=> Cholic acid. Glycocholate + H2O <=> Cholic acid + Glycine (R05835, EC 3.5.1.24). Catalysed by choloylglycine hydrolase: CPE0709.
* Lactosylceramide <=> Globotriaosylceramide. H2O + Globotriaosylceramide <=> D-Galactose + Lactosylceramide (R05961, EC 3.2.1.22). Catalysed by alpha-galactosidase: CPE0374, CPE0512.
* Globotriaosylceramide <=> Globoside. H2O + Globoside <=> N-Acetyl-D-galactosamine + Globotriaosylceramide (R05963, EC 3.2.1.52). Catalysed by hexosaminidase: CPE1364.
* GM3 <=> GM2. GM2 + H2O <=> GM3 + N-Acetyl-D-galactosamine (R06004, EC 3.2.1.52). Catalysed by hexosaminidase: CPE1364.
* Ethanolamine <=> Acetaldehyde. Ethanolamine <=> Acetaldehyde + Ammonia (R00749, EC 4.3.1.7). Catalysed by ethanolamine ammonia-lyase large subunit: CPE0898; ethanolamine ammonia-lyase small subunit: CPE0899; ethanolamine utilization protein EutA: CPE0897.
* CDP-diacylglycerol <=> Phosphatidylglycerophosphate. CDP-diacylglycerol + sn-Glycerol 3-phosphate <=> CMP + Phosphatidylglycerophosphate (R01801, EC 2.7.8.5). Catalysed by CDP-diacylglycerol---glycerol-3-phosphate 3-phosphatidyltransferase: CPE1674.
* Cardiolipin <=> Phosphatidylglycerol. 2 Phosphatidylglycerol <=> Cardiolipin + Glycerol (R07390, EC 2.7.8.-). Catalysed by cardiolipin synthase A/B: CPE0071, CPE0365, CPE0754, CPE1430.
* D-Glucose 6-phosphate <=> D-Glucose. ATP + D-Glucose <=> ADP + D-Glucose 6-phosphate (R00299, EC 2.7.1.2). Catalysed by glucokinase: CPE0081.
* D-Glucose 6-phosphate <=> D-Fructose 6-phosphate (R00771, EC 5.3.1.9). Catalysed by glucose-6-phosphate isomerase: CPE2267.
* Lactosylceramide <=> Glucosylceramide. Lactosylceramide + H2O <=> Glucosylceramide + D-Galactose (R03355, EC 3.2.1.23). Catalysed by beta-galactosidase: CPE0771, CPE0831, CPE1266.
* Lactosylceramide sulfate <=> Gangliotriaosylceramide-II3 sulfate. Gangliotriaosylceramide-II3 sulfate + H2O <=> Lactosylceramide sulfate + N-Acetyl-D-galactosamine (R12963, EC 3.2.1.52). Catalysed by hexosaminidase: CPE1364.
* Cys-Gly <=> Glycine + L-Cysteine. Cys-Gly + H2O <=> L-Cysteine + Glycine (R00899, EC 3.4.11.1, 3.4.13.-). Catalysed by leucyl aminopeptidase: CPE2501; dipeptidase D: CPE2148, CPE2251.
* R-S-Cysteinylglycine <=> S-Substituted L-cysteine. R-S-Cysteinylglycine + H2O <=> S-Substituted L-cysteine + Glycine (R04951, EC 3.4.11.1, 3.4.13.-). Catalysed by leucyl aminopeptidase: CPE2501; dipeptidase D: CPE2148, CPE2251.
* Glutathione disulfide <=> Glutathione. Hydrogen peroxide + 2 Glutathione <=> Glutathione disulfide + 2 H2O (R00274, EC 1.11.1.9). Catalysed by glutathione peroxidase: CPE0911, CPE0954.
* L-Fucose <=> L-Fuculose (R03163, EC 5.3.1.25, 5.3.1.3). Catalysed by L-fucose/D-arabinose isomerase: CPE0318.
* L-Fuculose 1-phosphate <=> Glycerone phosphate. L-Fuculose 1-phosphate <=> Glycerone phosphate + (S)-Lactaldehyde (R02262, EC 4.1.2.17). Catalysed by L-fuculose-phosphate aldolase: CPE0319.
* Nitroalkane <=> Nitrite. Ethylnitronate + Oxygen + Reduced FMN <=> Acetaldehyde + Nitrite + FMN + H2O (R00025, EC 1.13.12.16). Catalysed by nitronate monooxygenase: CPE0992.
* 4-Hydroxy-2-oxoglutarate <=> Glyoxylate. 4-Hydroxy-2-oxoglutarate <=> Pyruvate + Glyoxylate (R00470, EC 4.1.3.42). Catalysed by 2-dehydro-3-deoxyphosphogluconate aldolase / (4S)-4-hydroxy-2-oxoglutarate aldolase: CPE0150.
* L-Asparagine <=> L-Aspartate. ATP + L-Aspartate + Ammonia <=> AMP + Diphosphate + L-Asparagine (R00483, EC 6.3.1.1). Catalysed by aspartate--ammonia ligase: CPE1978.
* L-Asparagine <=> L-Aspartate. L-Asparagine + H2O <=> L-Aspartate + Ammonia (R00485, EC 3.5.1.1). Catalysed by L-asparaginase: CPE1752.
* ITP <=> IMP. ITP + H2O <=> IMP + Diphosphate (R00720, EC 3.6.1.66). Catalysed by XTP/dITP diphosphohydrolase: CPE2253.
* ITP <=> IDP. ATP + IDP <=> ADP + ITP (R00722, EC 2.7.4.6). Catalysed by nucleoside-diphosphate kinase: CPE1972.
* Ethanol <=> Acetaldehyde. Ethanol + NAD+ <=> Acetaldehyde + NADH + H+ (R00754, EC 1.1.1.1). Catalysed by acetaldehyde dehydrogenase / alcohol dehydrogenase: CPE2531; alcohol dehydrogenase: CPE0449.
* Maltose 6'-phosphate <=> D-Glucose 6-phosphate. H2O + Maltose 6'-phosphate <=> D-Glucose + D-Glucose 6-phosphate (R00838, EC 3.2.1.122). Catalysed by maltose-6'-phosphate glucosidase: CPE0199.
* D-Ribose <=> D-Ribose 5-phosphate. ATP + D-Ribose <=> ADP + D-Ribose 5-phosphate (R01051, EC 2.7.1.15). Catalysed by ribokinase: CPE1632.
* ADP-ribose <=> D-Ribose 5-phosphate. ADP-ribose + H2O <=> AMP + D-Ribose 5-phosphate (R01054, EC 3.6.1.13, 3.6.1.-). Catalysed by ADP-ribose diphosphatase: CPE1810, CPE1898.
* Histamine <=> L-Histidine. L-Histidine <=> Histamine + CO2 (R01167, EC 4.1.1.22). Catalysed by histidine decarboxylase: CPE0390.
* Butanal <=> Butanoyl-CoA. Butanal + CoA + NAD+ <=> Butanoyl-CoA + NADH + H+ (R01172, EC 1.2.1.10). Catalysed by acetaldehyde dehydrogenase (acetylating): CPE0902; acetaldehyde dehydrogenase / alcohol dehydrogenase: CPE2531.
* Butanoylphosphate <=> Butanoyl-CoA. Butanoyl-CoA + Orthophosphate <=> CoA + Butanoylphosphate (R01174, EC 2.3.1.19). Catalysed by phosphate butyryltransferase: CPE2348.
* 5-Methylcytosine <=> Thymine. 5-Methylcytosine + H2O <=> Thymine + Ammonia (R01411, EC 3.5.4.1). Catalysed by cytosine/creatinine deaminase: CPE0756.
* Cob(I)alamin <=> Cobamide coenzyme. ATP + Cob(I)alamin <=> Triphosphate + Cobamide coenzyme (R01492, EC 2.5.1.154, 2.5.1.17). Catalysed by ethanolamine utilization cobalamin adenosyltransferase: CPE0904; cob(I)alamin adenosyltransferase: CPE1908.
* Deoxycytidine <=> dCMP. dCMP + H2O <=> Deoxycytidine + Orthophosphate (R01664, EC 3.1.3.5). Catalysed by 2',3'-cyclic-nucleotide 2'-phosphodiesterase / 3'-nucleotidase / 5'-nucleotidase: CPE1950, CPE1951.
* Butanoylphosphate <=> Butanoic acid. ATP + Butanoic acid <=> ADP + Butanoylphosphate (R01688, EC 2.7.2.7). Catalysed by butyrate kinase: CPE2347.
* (R)-S-Lactoylglutathione <=> (R)-Lactate. (R)-S-Lactoylglutathione + H2O <=> Glutathione + (R)-Lactate (R01736, EC 3.1.2.6). Catalysed by hydroxyacylglutathione hydrolase: CPE1936.
* Imidazole-4-acetaldehyde <=> Imidazole-4-acetate. Imidazole-4-acetaldehyde + NAD+ + H2O <=> Imidazole-4-acetate + NADH + H+ (R04065, EC 1.2.1.3). Catalysed by aldehyde dehydrogenase (NAD+): CPE2310.
* (S)-Lactaldehyde <=> Methylglyoxal. (S)-Lactaldehyde + NAD+ <=> Methylglyoxal + NADH + H+ (R10715, EC 1.1.1.6). Catalysed by glycerol dehydrogenase: CPE0099.
* Nicotinamide-beta-riboside <=> Nicotinamide. Nicotinamide-beta-riboside + Orthophosphate <=> Nicotinamide + alpha-D-Ribose 1-phosphate (R02294, EC 2.4.2.1). Catalysed by purine-nucleoside phosphorylase: CPE0398, CPE2495; purine-nucleoside phosphorylase: CPE1398.
* Nicotinamide-beta-riboside <=> Nicotinamide D-ribonucleotide. Nicotinamide D-ribonucleotide + H2O <=> Nicotinamide-beta-riboside + Orthophosphate (R02323, EC 3.1.3.5). Catalysed by 2',3'-cyclic-nucleotide 2'-phosphodiesterase / 3'-nucleotidase / 5'-nucleotidase: CPE1950, CPE1951.
* Nicotinamide D-ribonucleotide <=> NAD+. NAD+ + H2O <=> AMP + Nicotinamide D-ribonucleotide (R00103, EC 3.6.1.22). Catalysed by NAD+ diphosphatase: CPE0594, CPE0755.
* Nicotinamide D-ribonucleotide <=> NAD+. ATP + Nicotinamide D-ribonucleotide <=> Diphosphate + NAD+ (R00137, EC 2.7.7.18). Catalysed by nicotinate-nucleotide adenylyltransferase: CPE2125.
* Propane-1-ol <=> Propanal. Propane-1-ol + NAD+ <=> Propanal + NADH + H+ (R02377, EC 1.1.1.202). Catalysed by 1,3-propanediol dehydrogenase: CPE0936.
* L-Rhamnulose <=> L-Rhamnulose 1-phosphate. ATP + L-Rhamnulose <=> ADP + L-Rhamnulose 1-phosphate (R03014, EC 2.7.1.5). Catalysed by rhamnulokinase: CPE0317.
* Deoxycytidine <=> Deoxyuridine. Deoxycytidine + H2O <=> Deoxyuridine + Ammonia (R02485, EC 3.5.4.5). Catalysed by cytidine deaminase: CPE2016.
* Deoxyuridine <=> dUMP. ATP + Deoxyuridine <=> ADP + dUMP (R02099, EC 2.7.1.21). Catalysed by thymidine kinase: CPE2204.
* Deoxyuridine <=> dUMP. dUMP + H2O <=> Deoxyuridine + Orthophosphate (R02102, EC 3.1.3.5). Catalysed by 2',3'-cyclic-nucleotide 2'-phosphodiesterase / 3'-nucleotidase / 5'-nucleotidase: CPE1950, CPE1951.
* Deoxyuridine <=> Uracil. Deoxyuridine + Orthophosphate <=> Uracil + 2-Deoxy-D-ribose 1-phosphate (R02484, EC 2.4.2.2, 2.4.2.3, 2.4.2.1). Catalysed by pyrimidine-nucleoside phosphorylase: CPE1807; uridine phosphorylase: CPE0387; purine-nucleoside phosphorylase: CPE0398, CPE2495; purine-nucleoside phosphorylase: CPE1398.
* (R)-S-Lactoylglutathione <=> Methylglyoxal. (R)-S-Lactoylglutathione <=> Glutathione + Methylglyoxal (R02530, EC 4.4.1.5). Catalysed by lactoylglutathione lyase: CPE0447.
* beta-D-Fructose 6-phosphate <=> alpha-D-Glucose 6-phosphate. alpha-D-Glucose 6-phosphate <=> beta-D-Fructose 6-phosphate (R02740, EC 5.3.1.9). Catalysed by glucose-6-phosphate isomerase: CPE2267.
* 2-Deoxy-D-ribose 1-phosphate <=> 2-Deoxy-D-ribose 5-phosphate (R02749, EC 5.4.2.7). Catalysed by phosphopentomutase: CPE0388.
* 2-Deoxy-D-ribose 5-phosphate <=> D-Glyceraldehyde 3-phosphate. 2-Deoxy-D-ribose 5-phosphate <=> D-Glyceraldehyde 3-phosphate + Acetaldehyde (R01066, EC 4.1.2.4). Catalysed by deoxyribose-phosphate aldolase: CPE2052.
* 2-Deoxy-D-ribose 5-phosphate <=> Deoxyribose. 2-Deoxy-D-ribose 5-phosphate + ADP <=> Deoxyribose + ATP (R02750, EC 2.7.1.15). Catalysed by ribokinase: CPE1632.
* 3-Oxoacyl-[acyl-carrier protein] <=> (3R)-3-Hydroxyacyl-[acyl-carrier protein]. (3R)-3-Hydroxyacyl-[acyl-carrier protein] + NADP+ <=> 3-Oxoacyl-[acyl-carrier protein] + NADPH + H+ (R02767, EC 1.1.1.100). Catalysed by 3-oxoacyl-[acyl-carrier protein] reductase: CPE1070, CPE1927.
* (3R)-3-Hydroxyacyl-[acyl-carrier protein] <=> trans-2,3-Dehydroacyl-[acyl-carrier protein]. (3R)-3-Hydroxyacyl-[acyl-carrier protein] <=> trans-2,3-Dehydroacyl-[acyl-carrier protein] + H2O (R10208, EC 4.2.1.59). Catalysed by 3-hydroxyacyl-[acyl-carrier-protein] dehydratase: CPE1073.
* UDP-N-acetylmuramoyl-L-alanine <=> UDP-N-acetylmuramoyl-L-alanyl-D-glutamate. ATP + UDP-N-acetylmuramoyl-L-alanine + D-Glutamate <=> ADP + Orthophosphate + UDP-N-acetylmuramoyl-L-alanyl-D-glutamate (R02783, EC 6.3.2.9). Catalysed by UDP-N-acetylmuramoylalanine--D-glutamate ligase: CPE2459.
* UDP-N-acetylmuramoyl-L-alanyl-gamma-D-glutamyl-L-lysine <=> UDPMurNAc(oyl-L-Ala-D-gamma-Glu-L-Lys-D-Ala-D-Ala). ATP + UDP-N-acetylmuramoyl-L-alanyl-gamma-D-glutamyl-L-lysine + D-Alanyl-D-alanine <=> ADP + Orthophosphate + UDPMurNAc(oyl-L-Ala-D-gamma-Glu-L-Lys-D-Ala-D-Ala) (R04573, EC 6.3.2.10). Catalysed by UDP-N-acetylmuramoyl-tripeptide--D-alanyl-D-alanine ligase: CPE1861.
* UDPMurNAc(oyl-L-Ala-D-gamma-Glu-L-Lys-D-Ala-D-Ala) <=> MurAc(oyl-L-Ala-D-gamma-Glu-L-Lys-D-Ala-D-Ala)-diphospho-undecaprenol. UDPMurNAc(oyl-L-Ala-D-gamma-Glu-L-Lys-D-Ala-D-Ala) + di-trans,poly-cis-Undecaprenyl phosphate <=> UMP + MurAc(oyl-L-Ala-D-gamma-Glu-L-Lys-D-Ala-D-Ala)-diphospho-undecaprenol (R05629, EC 2.7.8.13). Catalysed by phospho-N-acetylmuramoyl-pentapeptide-transferase: CPE1860.
* MurAc(oyl-L-Ala-D-gamma-Glu-L-Lys-D-Ala-D-Ala)-diphospho-undecaprenol <=> Undecaprenyl-diphospho-N-acetylmuramoyl-(N-acetylglucosamine)-L-alanyl-gamma-D-glutamyl-L-lysyl-D-alanyl-D-alanine. MurAc(oyl-L-Ala-D-gamma-Glu-L-Lys-D-Ala-D-Ala)-diphospho-undecaprenol + UDP-N-acetyl-alpha-D-glucosamine <=> Undecaprenyl-diphospho-N-acetylmuramoyl-(N-acetylglucosamine)-L-alanyl-gamma-D-glutamyl-L-lysyl-D-alanyl-D-alanine + UDP (R05662, EC 2.4.1.227). Catalysed by UDP-N-acetylglucosamine--N-acetylmuramyl-(pentapeptide) pyrophosphoryl-undecaprenol N-acetylglucosamine transferase: CPE2063.
* Undecaprenyl-diphospho-N-acetylmuramoyl-(N-acetylglucosamine)-L-alanyl-gamma-D-glutamyl-L-lysyl-D-alanyl-D-alanine <=> Undecaprenyl-diphospho-N-acetylmuramoyl-(N-acetylglucosamine)-L-alanyl-D-isoglutaminyl-L-lysyl-D-alanyl-D-alanine. ATP + Undecaprenyl-diphospho-N-acetylmuramoyl-(N-acetylglucosamine)-L-alanyl-gamma-D-glutamyl-L-lysyl-D-alanyl-D-alanine + Ammonia <=> ADP + Orthophosphate + Undecaprenyl-diphospho-N-acetylmuramoyl-(N-acetylglucosamine)-L-alanyl-D-isoglutaminyl-L-lysyl-D-alanyl-D-alanine (R05030, EC 6.3.5.13). Catalysed by lipid II isoglutaminyl synthase (glutamine-hydrolysing): CPE1189; lipid II isoglutaminyl synthase (glutamine-hydrolysing): CPE1188.
* XTP <=> Xanthosine 5'-phosphate. XTP + H2O <=> Xanthosine 5'-phosphate + Diphosphate (R02720, EC 3.6.1.66). Catalysed by XTP/dITP diphosphohydrolase: CPE2253.
* Pantetheine <=> Pantetheine 4'-phosphate. ATP + Pantetheine <=> ADP + Pantetheine 4'-phosphate (R02971, EC 2.7.1.33). Catalysed by type III pantothenate kinase: CPE2468.
* 3-Mercaptolactate <=> Mercaptopyruvate. 3-Mercaptolactate + NAD+ <=> Mercaptopyruvate + NADH + H+ (R03104, EC 1.1.1.27). Catalysed by L-lactate dehydrogenase: CPE0103.
* UDP-N-acetylmuramoyl-L-alanine <=> UDP-N-acetylmuramate. ATP + UDP-N-acetylmuramate + L-Alanine <=> ADP + Orthophosphate + UDP-N-acetylmuramoyl-L-alanine (R03193, EC 6.3.2.8). Catalysed by UDP-N-acetylmuramate--alanine ligase: CPE2493.
* 4-Trimethylammoniobutanal <=> 4-Trimethylammoniobutanoate. 4-Trimethylammoniobutanal + NAD+ + H2O <=> 4-Trimethylammoniobutanoate + NADH + H+ (R03283, EC 1.2.1.3). Catalysed by aldehyde dehydrogenase (NAD+): CPE2310.
* 2',3'-Cyclic AMP <=> 3'-AMP. 2',3'-Cyclic AMP + H2O <=> 3'-AMP (R03537, EC 3.1.4.16). Catalysed by 2',3'-cyclic-nucleotide 2'-phosphodiesterase / 3'-nucleotidase: CPE2162; 2',3'-cyclic-nucleotide 2'-phosphodiesterase / 3'-nucleotidase / 5'-nucleotidase: CPE1950, CPE1951.
* 3'-AMP <=> Adenosine. 3'-AMP + H2O <=> Adenosine + Orthophosphate (R01562, EC 3.1.3.6). Catalysed by 2',3'-cyclic-nucleotide 2'-phosphodiesterase / 3'-nucleotidase: CPE2162; 2',3'-cyclic-nucleotide 2'-phosphodiesterase / 3'-nucleotidase / 5'-nucleotidase: CPE1950, CPE1951.
* 2',3'-Cyclic UMP <=> 3'-UMP. 2',3'-Cyclic UMP + H2O <=> 3'-UMP (R03538, EC 3.1.4.16). Catalysed by 2',3'-cyclic-nucleotide 2'-phosphodiesterase / 3'-nucleotidase: CPE2162; 2',3'-cyclic-nucleotide 2'-phosphodiesterase / 3'-nucleotidase / 5'-nucleotidase: CPE1950, CPE1951.
* 3'-UMP <=> Uridine. 3'-UMP + H2O <=> Uridine + Orthophosphate (R01877, EC 3.1.3.6). Catalysed by 2',3'-cyclic-nucleotide 2'-phosphodiesterase / 3'-nucleotidase: CPE2162; 2',3'-cyclic-nucleotide 2'-phosphodiesterase / 3'-nucleotidase / 5'-nucleotidase: CPE1950, CPE1951.
* Carbamate <=> Carbamoyl phosphate. ATP + Carbamate <=> ADP + Carbamoyl phosphate (R01395, EC 2.7.2.2, 6.3.5.5). Catalysed by carbamate kinase: CPE0171; carbamoyl-phosphate synthase large subunit: CPE2572; carbamoyl-phosphate synthase small subunit: CPE2573.
* D-Allose 6-phosphate <=> D-Allulose 6-phosphate (R09030, EC 5.3.1.6). Catalysed by ribose 5-phosphate isomerase B: CPE2198.
* Hydrogen selenide <=> Selenophosphoric acid. ATP + Hydrogen selenide + H2O <=> AMP + Selenophosphoric acid + Orthophosphate (R03595, EC 2.7.9.3). Catalysed by selenide, water dikinase: CPE2118.
* Selenophosphoric acid <=> L-Selenocysteinyl-tRNA(Sec). L-Seryl-tRNA(Sec) + Selenophosphoric acid <=> L-Selenocysteinyl-tRNA(Sec) + Orthophosphate (R08219, EC 2.9.1.1). Catalysed by L-seryl-tRNA(Ser) seleniumtransferase: CPE2117.
* Glutaminyl-tRNA <=> L-Glutamine. ATP + L-Glutamine + tRNA(Gln) <=> AMP + Diphosphate + Glutaminyl-tRNA (R03652, EC 6.1.1.18). Catalysed by glutaminyl-tRNA synthetase: CPE0645.
* 2',3'-Cyclic CMP <=> 3'-CMP. 2',3'-Cyclic CMP + H2O <=> 3'-CMP (R03929, EC 3.1.4.16). Catalysed by 2',3'-cyclic-nucleotide 2'-phosphodiesterase / 3'-nucleotidase: CPE2162; 2',3'-cyclic-nucleotide 2'-phosphodiesterase / 3'-nucleotidase / 5'-nucleotidase: CPE1950, CPE1951.
* 3'-CMP <=> Cytidine. 3'-CMP + H2O <=> Cytidine + Orthophosphate (R02370, EC 3.1.3.6). Catalysed by 2',3'-cyclic-nucleotide 2'-phosphodiesterase / 3'-nucleotidase: CPE2162; 2',3'-cyclic-nucleotide 2'-phosphodiesterase / 3'-nucleotidase / 5'-nucleotidase: CPE1950, CPE1951.
* Globoside <=> alpha-D-Galactosyl-(1->4)-beta-D-galactosyl-(1->4)-beta-D-glucosyl-(1<->1)-ceramide. alpha-D-Galactosyl-(1->4)-beta-D-galactosyl-(1->4)-beta-D-glucosyl-(1<->1)-ceramide + N-Acetyl-D-galactosamine <=> Globoside + H2O (R04184, EC 3.2.1.52). Catalysed by hexosaminidase: CPE1364.
* alpha-D-Galactosyl-(1->4)-beta-D-galactosyl-(1->4)-beta-D-glucosyl-(1<->1)-ceramide <=> Lactosylceramide. alpha-D-Galactosyl-(1->4)-beta-D-galactosyl-(1->4)-beta-D-glucosyl-(1<->1)-ceramide + H2O <=> D-Galactose + Lactosylceramide (R03618, EC 3.2.1.22). Catalysed by alpha-galactosidase: CPE0374, CPE0512.
* 2-Methylbut-2-enoyl-CoA <=> (S)-2-Methylbutanoyl-CoA. (S)-2-Methylbutanoyl-CoA + Acceptor <=> 2-Methylbut-2-enoyl-CoA + Reduced acceptor (R03172, EC 1.3.8.1). Catalysed by butyryl-CoA dehydrogenase: CPE0097, CPE2300.
* O-1-Alk-1-enyl-2-acyl-sn-glycero-3-phosphoethanolamine <=> 1-Alkenyl-2-acylglycerol. O-1-Alk-1-enyl-2-acyl-sn-glycero-3-phosphoethanolamine + H2O <=> 1-Alkenyl-2-acylglycerol + Ethanolamine phosphate (R07381, EC 3.1.4.3). Catalysed by phospholipase C / alpha-toxin: CPE0036.
* N-Acetyl-D-galactosaminyl-(N-acetylneuraminyl)-D-galactosyl-D-glucosylceramide <=> GM3. N-Acetyl-D-galactosaminyl-(N-acetylneuraminyl)-D-galactosyl-D-glucosylceramide + H2O <=> GM3 + N-Acetyl-D-galactosamine (R04586, EC 3.2.1.52). Catalysed by hexosaminidase: CPE1364.
* GM3 <=> Lactosylceramide. Lactosylceramide + N-Acetylneuraminate <=> GM3 + H2O (R03491, EC 3.2.1.18). Catalysed by sialidase-1: CPE0553, CPE0725.
* 5-Hydroxyindoleacetaldehyde <=> 5-Hydroxyindoleacetate. 5-Hydroxyindoleacetaldehyde + NAD+ + H2O <=> 5-Hydroxyindoleacetate + H+ + NADH (R04903, EC 1.2.1.3). Catalysed by aldehyde dehydrogenase (NAD+): CPE2310.
* L-Selenocystathionine <=> Selenohomocysteine. L-Selenocystathionine + H2O <=> Selenohomocysteine + Ammonia + Pyruvate (R04941, EC 4.4.1.13). Catalysed by cysteine-S-conjugate beta-lyase: CPE0176.
* L-Selenomethionine <=> Selenomethionyl-tRNA(Met). ATP + L-Selenomethionine + tRNA(Met) <=> AMP + Diphosphate + Selenomethionyl-tRNA(Met) (R04773, EC 6.1.1.10). Catalysed by methionyl-tRNA synthetase: CPE2523, CPE2524.
* D-Urobilinogen <=> Bilirubin beta-diglucuronide. Bilirubin beta-diglucuronide + 2 H2O + 3 Reduced acceptor <=> D-Urobilinogen + 2 D-Glucuronate + 3 Acceptor (R04979, EC 3.2.1.31). Catalysed by beta-glucuronidase: CPE0147.
* GA2 <=> Lactosylceramide. GA2 + H2O <=> Lactosylceramide + N-Acetyl-D-galactosamine (R03492, EC 3.2.1.52). Catalysed by hexosaminidase: CPE1364.
* 2',3'-Cyclic GMP <=> Guanosine 3'-phosphate. 2',3'-Cyclic GMP + H2O <=> Guanosine 3'-phosphate (R05135, EC 3.1.4.16). Catalysed by 2',3'-cyclic-nucleotide 2'-phosphodiesterase / 3'-nucleotidase: CPE2162; 2',3'-cyclic-nucleotide 2'-phosphodiesterase / 3'-nucleotidase / 5'-nucleotidase: CPE1950, CPE1951.
* Guanosine 3'-phosphate <=> Guanosine. Guanosine 3'-phosphate + H2O <=> Guanosine + Orthophosphate (R02148, EC 3.1.3.6). Catalysed by 2',3'-cyclic-nucleotide 2'-phosphodiesterase / 3'-nucleotidase: CPE2162; 2',3'-cyclic-nucleotide 2'-phosphodiesterase / 3'-nucleotidase / 5'-nucleotidase: CPE1950, CPE1951.
* trans-3-Chloroacrylic acid <=> trans-3-Chloroallyl aldehyde. trans-3-Chloroallyl aldehyde + H2O <=> trans-3-Chloroacrylic acid + 2 H+ (R05237, EC 1.2.1.3). Catalysed by aldehyde dehydrogenase (NAD+): CPE2310.
* trans-3-Chloroallyl aldehyde <=> trans-3-Chloro-2-propene-1-ol. trans-3-Chloro-2-propene-1-ol + NAD+ <=> trans-3-Chloroallyl aldehyde + NADH + H+ (R05233, EC 1.1.1.1). Catalysed by acetaldehyde dehydrogenase / alcohol dehydrogenase: CPE2531; alcohol dehydrogenase: CPE0449.
* cis-3-Chloroacrylic acid <=> cis-3-Chloroallyl aldehyde. cis-3-Chloroallyl aldehyde + H2O <=> cis-3-Chloroacrylic acid + 2 H+ (R05238, EC 1.2.1.3). Catalysed by aldehyde dehydrogenase (NAD+): CPE2310.
* cis-3-Chloroallyl aldehyde <=> cis-3-Chloro-2-propene-1-ol. cis-3-Chloro-2-propene-1-ol + NAD+ <=> cis-3-Chloroallyl aldehyde + NADH + H+ (R05234, EC 1.1.1.1). Catalysed by acetaldehyde dehydrogenase / alcohol dehydrogenase: CPE2531; alcohol dehydrogenase: CPE0449.
* Chloroacetic acid <=> Chloroacetaldehyde. Chloroacetaldehyde + NAD+ + H2O <=> Chloroacetic acid + NADH + H+ (R05286, EC 1.2.1.3). Catalysed by aldehyde dehydrogenase (NAD+): CPE2310.
* Chloroacetic acid <=> Glycolate. Chloroacetic acid + H2O <=> Glycolate + Hydrochloric acid (R05287, EC 3.8.1.2). Catalysed by 2-haloacid dehalogenase: CPE0762.
* Cobalt-precorrin 3 <=> Cobalt-precorrin 4. Cobalt-precorrin 3 + S-Adenosyl-L-methionine <=> Cobalt-precorrin 4 + S-Adenosyl-L-homocysteine (R05809, EC 2.1.1.131). Catalysed by precorrin-3B C17-methyltransferase / cobalt-factor III methyltransferase: CPE1220.
* 1D-chiro-Inositol <=> 1-Keto-D-chiro-inositol. 1D-chiro-Inositol + NAD+ <=> 1-Keto-D-chiro-inositol + NADH + H+ (R09951, EC 1.1.1.369). Catalysed by myo-inositol 2-dehydrogenase / D-chiro-inositol 1-dehydrogenase: CPE0090, CPE0093.
* Maltose 6'-phosphate <=> Maltose. Maltose 6'-phosphate + H2O <=> Maltose + Orthophosphate (R10486, EC 3.1.3.90). Catalysed by maltose 6'-phosphate phosphatase: CPE0420.
* Propane-1,2-diol <=> Hydroxyacetone. Propane-1,2-diol + NAD+ <=> Hydroxyacetone + NADH + H+ (R10717, EC 1.1.1.6). Catalysed by glycerol dehydrogenase: CPE0099.
* (S)-2-Aminobutanoate <=> 2-Oxobutanoate. (S)-2-Aminobutanoate + 2-Oxoglutarate <=> 2-Oxobutanoate + L-Glutamate (R10991, EC 2.6.1.42). Catalysed by branched-chain amino acid aminotransferase: CPE1520.
* (S)-2-Aminobutanoate <=> gamma-L-Glutamyl-L-2-aminobutyrate. ATP + L-Glutamate + (S)-2-Aminobutanoate <=> ADP + Orthophosphate + gamma-L-Glutamyl-L-2-aminobutyrate (R10993, EC 6.3.2.2). Catalysed by glutamate---cysteine ligase: CPE1573.
* Acyl-[acyl-carrier protein] <=> Acyl phosphate. Acyl-[acyl-carrier protein] + Orthophosphate <=> Acyl phosphate + Acyl-carrier protein (R12240, EC 2.3.1.274). Catalysed by phosphate acyltransferase: CPE1720.
* Acyl-[acyl-carrier protein] + Malonyl-[acyl-carrier protein] <=> 3-Oxoacyl-[acyl-carrier protein] + CO2 + Acyl-carrier protein (R02768, EC 2.3.1.179). Catalysed by 3-oxoacyl-[acyl-carrier-protein] synthase II: CPE1071.

Other genes on the map:
* CPE1644: conserved hypothetical protein [K02107]
* CPE2193: ATP synthase [K02108]
* CPE2191: ATP synthase [K02109]
* CPE2192: ATP synthase [K02110]
* CPE2189: ATP synthase alpha subunit [K02111; EC 7.1.2.2, 7.2.2.1]
* CPE2187: ATP synthase beta subunit [K02112; EC 7.1.2.2, 7.2.2.1]
* CPE2190: ATP synthase delta subunit [K02113]
* CPE2186: ATP synthase epsilon subunit [K02114]
* CPE2188: ATP synthase gamma subunit [K02115]
* CPE1638: V-type sodium ATP synthase subunit [K02117; EC 7.1.2.2, 7.2.2.1]
* CPE1637: V-type sodium ATP synthase subunit [K02118]
* CPE1640: V-type sodium ATP synthase subunit [K02119]
* CPE1636: V-type sodium ATP synthase subunit [K02120]
* CPE1641: V-type sodium ATP synthase subunit E [K02121]
* CPE1639: V-type sodium ATP synthase subunit G [K02122]
* CPE1643: V-type sodium ATP synthase subunit I [K02123]
* CPE1642: V-type sodium ATP synthase subunit K [K02124]
* CPE2434: glucosamine-6-phosphate isomerase [K02564; EC 3.5.99.6]
* CPE0351: probable penicillin-binding protein [K05364]
* CPE1962: penicillin-binding proteins 1A/1B [K05366; EC 2.4.99.28, 3.4.16.4]
* CPE2140: probable penicillin-binding protein 2 [K05515; EC 3.4.16.4]
* CPE1801: D-alanyl-D-alanine carboxypeptidase [K07258; EC 3.4.16.4]
* CPE1806: serine-type D-Ala-D-Ala carboxypeptidase [K07258; EC 3.4.16.4]
* CPE1976: D-alanyl-D-alanine carboxypeptidase [K07258; EC 3.4.16.4]
* CPE2121: D-alanyl-D-alanine carboxypeptidase [K07258; EC 3.4.16.4]
* CPE1379: probable D-alanyl-D-alanine carboxypeptidase [K07260; EC 3.4.17.14]

The pathway described above: Metabolic pathways - Clostridium perfringens 13
KEGG pathway cpe01100

Modules complete in this genome:
* Cysteine biosynthesis, serine => cysteine (M00021)
* Adenine ribonucleotide biosynthesis, IMP => ADP,ATP (M00049)
* Guanine ribonucleotide biosynthesis, IMP => GDP,GTP (M00050)
* Pyrimidine ribonucleotide biosynthesis, UMP => UDP/UTP,CDP/CTP (M00052)
* Deoxyribonucleotide biosynthesis, ADP/GDP/CDP/UDP => dATP/dGTP/dCTP/dUTP (M00053)
* Polyamine biosynthesis, arginine => agmatine => putrescine => spermidine (M00133)
* C1-unit interconversion, prokaryotes (M00140)
* Glycolysis, core module involving three-carbon compounds (M00002)
* PRPP biosynthesis, ribose-5P => PRPP (M00005)
* Glycolysis (Embden-Meyerhof pathway), glucose => pyruvate (M00001)
* NAD biosynthesis, aspartate => quinolinate => NAD (M00115)
* Pentose phosphate pathway, non-oxidative phase, fructose-6P => ribose-5P (M00007)
* Proline biosynthesis, glutamate => proline (M00015)
* Coenzyme A biosynthesis, pantothenate => CoA (M00120)
* Cobalamin biosynthesis, cobyrinate a,c-diamide => cobalamin (M00122)
* UDP-Glc biosynthesis, Glc => UDP-Glc (M00549)
* Galactose degradation, Leloir pathway, galactose => alpha-D-glucose-1P (M00632)
* UDP-Gal biosynthesis, Gal => UDP-Gal (M00554)
* F-type ATPase, prokaryotes and chloroplasts (M00157)
* V/A-type ATPase, prokaryotes (M00159)
* Phosphate acetyltransferase-acetate kinase pathway, acetyl-CoA => acetate (M00579)
* Fatty acid biosynthesis, initiation (M00082)
* Fatty acid biosynthesis, elongation (M00083)
* Pyruvate oxidation, pyruvate => acetyl-CoA (M00307)
* Phosphatidylethanolamine (PE) biosynthesis, PA => PS => PE (M00093)
* Arginine biosynthesis, ornithine => arginine (M00844)
* Glycogen degradation, glycogen => glucose-6P (M00855)
* dTDP-L-Rha biosynthesis, Glc-1P => dTDP-L-Rha (M00793)
* Glycogen biosynthesis, glucose-1P => glycogen/starch (M00854)
* UDP-GlcNAc biosynthesis, prokaryotes, Fru-6P => UDP-GlcNAc (M00909)
* Thiamine salvage pathway, HMP/HET => TMP (M00899)
* UDP-MurNAc biosynthesis, Fru-6P => UDP-MurNAc (M00995)

Related pathways:
* Glycolysis / Gluconeogenesis; Pentose phosphate pathway; Pentose and glucuronate interconversions; Fructose and mannose metabolism; Galactose metabolism; Ascorbate and aldarate metabolism; Fatty acid biosynthesis; Fatty acid degradation; Mycolic acid biosynthesis; Secondary bile acid biosynthesis; Oxidative phosphorylation; Arginine biosynthesis; Purine metabolism; Pyrimidine metabolism; Alanine, aspartate and glutamate metabolism; Glycine, serine and threonine metabolism; Monobactam biosynthesis; Cysteine and methionine metabolism; Valine, leucine and isoleucine degradation; Valine, leucine and isoleucine biosynthesis; Lysine biosynthesis; Lysine degradation; Arginine and proline metabolism; Carbapenem biosynthesis; Histidine metabolism; Tyrosine metabolism; Phenylalanine metabolism; Benzoate degradation; Tryptophan metabolism; Phenylalanine, tyrosine and tryptophan biosynthesis; beta-Alanine metabolism; Taurine and hypotaurine metabolism; Selenocompound metabolism; Cyanoamino acid metabolism; D-Amino acid metabolism; Glutathione metabolism; Starch and sucrose metabolism; Other glycan degradation; Amino sugar and nucleotide sugar metabolism; Streptomycin biosynthesis; Polyketide sugar unit biosynthesis; Acarbose and validamycin biosynthesis; Biosynthesis of various nucleotide sugars; Exopolysaccharide biosynthesis; Peptidoglycan biosynthesis; Teichoic acid biosynthesis; Glycerolipid metabolism; Inositol phosphate metabolism; Glycerophospholipid metabolism; Sphingolipid metabolism; Pyruvate metabolism; Chloroalkane and chloroalkene degradation; Naphthalene degradation; Glyoxylate and dicarboxylate metabolism; Propanoate metabolism; Butanoate metabolism; One carbon pool by folate; Methane metabolism; Carbon fixation by Calvin cycle; Other carbon fixation pathways; Thiamine metabolism; Riboflavin metabolism; Vitamin B6 metabolism; Nicotinate and nicotinamide metabolism; Pantothenate and CoA biosynthesis; Biotin metabolism; Folate biosynthesis; Porphyrin metabolism; Terpenoid backbone biosynthesis; Nitrogen metabolism; Sulfur metabolism; Biosynthesis of vancomycin group antibiotics
